Murein Biosynthesis in an organism or community that the file does not name
Subsystem of E. coli iJR904 (bioasp/meneco-pp), a genome-scale metabolic model of an organism or community that the file does not name. It holds 11 reactions.
The model file names no subsystems; reactions are grouped by the subsystem or pathway that their identifiers have in BiGG, VMH, KEGG or MetaCyc, so a group may be only a fragment of its pathway.

reaction | equation | compartment | EC | gene rule | PMID
MCTP1App: Murein crosslinking transpeptidase 1A:(A2pm->D-ala) (periplasm) | Two linked disacharide pentapeptide murein units (uncrosslinked, middle of chain) => Two disacharide linked murein units, pentapeptide crosslinked tetrapeptide (A2pm->D-ala) (middle of chain) + ala-D | periplasm | - | - | -
MDDCP1pp: Murein D,D-carboxypeptidase (murein5px4p) (periplasm) | H2O + Two disacharide linked murein units, pentapeptide crosslinked tetrapeptide (A2pm->D-ala) (middle of chain) => Two disacharide linked murein units, tetrapeptide corsslinked tetrapeptide (A2pm->D-ala) (middle of chain) + ala-D | periplasm | 3.4.16.4 | - | -
MLDCP1App: Murein L,D-carboxypeptidase (murein5px4p) (periplasm) | H2O + Two disacharide linked murein units, pentapeptide crosslinked tetrapeptide (A2pm->D-ala) (middle of chain) => D-Alanyl-D-alanine + Two disacharide linked murein units, tripeptide crosslinked tetrapeptide (A2pm->D-ala) (middle of chain) | periplasm | 3.4.17.13 | - | -
MDDCP3pp: Murein D,D-carboxypeptidase (murein5p5p) (periplasm) | H2O + Two linked disacharide pentapeptide murein units (uncrosslinked, middle of chain) => Two linked disacharide pentapeptide and tetrapeptide murein units (uncrosslinked, middle of chain) + ala-D | periplasm | 3.4.16.4 | - | -
MDDCP4pp: Murein D,D-carboxypeptidase (murein5p4p) (periplasm) | H2O + Two linked disacharide pentapeptide and tetrapeptide murein units (uncrosslinked, middle of chain) => Two linked disacharide tetrapeptide murein units (uncrosslinked, middle of chain) + ala-D | periplasm | 3.4.16.4 | - | -
MLDCP1Bpp: Murein L,D-carboxypeptidase (murein4p4p) (periplasm) | H2O + Two linked disacharide tetrapeptide murein units (uncrosslinked, middle of chain) => Two linked disacharide tetrapeptide and tripeptide murein units (uncrosslinked, middle of chain) + ala-D | periplasm | 3.4.17.13 | - | -
MLDCP2Bpp: Murein L,D-carboxypeptidase (murein4p3p) (periplasm) | H2O + Two linked disacharide tetrapeptide and tripeptide murein units (uncrosslinked, middle of chain) => Two linked disacharide tripeptide murein units (uncrosslinked, middle of chain) + ala-D | periplasm | 3.4.17.13 | - | -
MDDCP5pp: Murein D,D-carboxypeptidase (murein5p3p) (periplasm) | H2O + Two linked disacharide pentapeptide and tripeptide murein units (uncrosslinked, middle of chain) => Two linked disacharide tetrapeptide and tripeptide murein units (uncrosslinked, middle of chain) + ala-D | periplasm | 3.4.16.4 | - | -
MLDCP3App: Murein L,D-carboxypeptidase (murein5px3p) (periplasm) | H2O + Two disacharide linked murein units, pentapeptide corsslinked tripeptide (A2pm->A2pm) (middle of chain) => D-Alanyl-D-alanine + Two disacharide linked murein units, tripeptide crosslinked tripeptide (A2pm->A2pm) (middle of chain) | periplasm | 3.4.17.13 | - | -
MPTG2: Murein polymerizing transglycosylase 2 (three linked units) | Undecaprenyl-diphospho-N-acetylmuramoyl-(N-acetylglucosamine)-L-ala-D-glu-meso-2,6-diaminopimeloyl-D-ala-D-ala [cytosol] + Two linked disacharide pentapeptide murein units (uncrosslinked, middle of chain) [periplasm] => Three linked disacharide pentapeptide murein units (uncrosslinked, middle of chain) [periplasm] + H+ [cytosol] + Undecaprenyl diphosphate [cytosol] | several | - | - | -
MCTP2App: Murein crosslinking transpeptidase 1A:(A2pm->D-ala) (periplasm) | Three linked disacharide pentapeptide murein units (uncrosslinked, middle of chain) => Three disacharide linked murein units (pentapeptide crosslinked tetrapeptide (A2pm->D-ala) tetrapeptide corsslinked tetrapeptide (A2pm->D-ala)) (middle of chain) + 2 ala-D | periplasm | - | - | -